One subsystem of EMBL GEMs Providencia sneebia DSM 19967, a genome-scale metabolic model of Providencia sneebia DSM 19967: 12 reactions and 15 genes.
The model file names no subsystems; reactions are grouped by the subsystem or pathway that their identifiers have in BiGG, VMH, KEGG or MetaCyc, so a group may be only a fragment of its pathway.

1. Aspartate kinase, EC 2.7.2.4
   L-Aspartate + ATP ⇌ 4-Phospho-L-aspartate + ADP  (cytosol)
   Genes: WP_008914091.1 or WP_008916958.1

2. Aspartate-semialdehyde dehydrogenase, EC 1.2.1.11
   L-Aspartate 4-semialdehyde + NADP+ + Phosphate ⇌ 4-Phospho-L-aspartate + H+ + NADPH  (cytosol)
   Genes: WP_008914235.1 or WP_008916108.1

3. L-allo-threonine dehydrogenase, EC 1.1.1.381
   L-Allo-threonine + NADP+ ⇌ L-2-Amino-3-oxobutanoate + H+ + NADPH  (cytosol)
   Genes: WP_008915048.1 or WP_008915714.1

4. Homoserine dehydrogenase (NADPH), EC 1.1.1.3
   L-Homoserine + NADP+ ⇌ L-Aspartate 4-semialdehyde + H+ + NADPH  (cytosol)
   Genes: WP_008914091.1

5. Dihydrodipicolinate synthase
   L-Aspartate 4-semialdehyde + Pyruvate → 2,3-Dihydrodipicolinate + H+ + 2 H2O  (cytosol)
   Genes: WP_008915867.1

6. Dihydrodipicolinate reductase (NADPH), EC 1.3.1.26
   2,3-Dihydrodipicolinate + H+ + NADPH → NADP+ + 2,3,4,5-Tetrahydrodipicolinate  (cytosol)
   Genes: WP_008916791.1 or WP_083928996.1

7. Tetrahydrodipicolinate succinylase, EC 2.3.1.117
   H2O + Succinyl-CoA + 2,3,4,5-Tetrahydrodipicolinate → CoA + N-Succinyl-2-L-amino-6-oxoheptanedioate  (cytosol)
   Genes: WP_008914864.1

8. Succinyldiaminopimelate transaminase, EC 2.6.1.17
   2-Oxoglutarate + N-Succinyl-LL-2,6-diaminoheptanedioate ⇌ L-Glutamate + N-Succinyl-2-L-amino-6-oxoheptanedioate  (cytosol)
   Genes: WP_008914484.1

9. Succinyl-diaminopimelate desuccinylase, EC 3.5.1.18
   H2O + N-Succinyl-LL-2,6-diaminoheptanedioate → LL-2,6-Diaminoheptanedioate + Succinate  (cytosol)
   Genes: WP_008915856.1

10. Diaminopimelate epimerase, EC 5.1.1.7
   LL-2,6-Diaminoheptanedioate ⇌ Meso-2,6-Diaminoheptanedioate  (cytosol)
   Genes: WP_083928958.1

11. Diaminopimelate decarboxylase, EC 4.1.1.20
   Meso-2,6-Diaminoheptanedioate + H+ → CO2 + L-Lysine  (cytosol)
   Genes: WP_008914944.1

12. Threonine synthase, EC 4.2.3.1
   H2O + O-Phospho-L-homoserine → Phosphate + L-Threonine  (cytosol)
   Genes: WP_008916811.1

Subsystem: Threonine and Lysine Metabolism